One subsystem of Nostoc-punctiforme (paromita98/RECONSTRUCTION-OF-GENOME-SCALE-METABOLIC-MODEL), a genome-scale metabolic model of Nostoc punctiforme: 13 reactions and 4 genes.

reaction | equation | compartment | EC | gene rule | PMID
4-Carboxymethylenebut-2-en-4-olide lactonohydrolase | H2O + 4-Carboxymethylenebut-2-en-4-olide → H+ + Maleylacetate | cytosol | 3.1.1.45 | NC_010628_1_1606361_1607185 | -
3-oxoadipate:NAD+ oxidoreductase | H+ + NADH + Maleylacetate → NAD + 3-Oxoadipate | cytosol | 1.3.1.32 | NC_010628_1_1438454_1439893 or NC_010628_1_5750483_5749086 or NC_010628_1_6551377_6552798 | -
3-oxoadipate:NADP+ oxidoreductase | H+ + NADPH + Maleylacetate → NADP + 3-Oxoadipate | cytosol | 1.3.1.32 | NC_010628_1_1438454_1439893 or NC_010628_1_5750483_5749086 or NC_010628_1_6551377_6552798 | -
5-fluoromuconolactone lactonohydrolase | H2O + 5-Fluoromuconolactone ⇌ 2 H+ + F- + Maleylacetate | cytosol | 3.1.1.45 | NC_010628_1_1606361_1607185 | -
4-fluoromuconolactone lactonohydrolase | H2O + 4-Fluoromuconolactone ⇌ 2 H+ + F- + Maleylacetate | cytosol | 3.1.1.45 | NC_010628_1_1606361_1607185 | -
Protoanemonin lactonohydrolase | H2O + Protoanemonin → H+ + cis-Acetylacrylate | cytosol | 3.1.1.45 | NC_010628_1_1606361_1607185 | -
rxn03801 | H2O + cis-2-Chlorodienelactone → H+ + 2-Chloromaleylacetate | cytosol | 3.1.1.45 | NC_010628_1_1606361_1607185 | -
4-carboxymethylenebut-2-en-4-olide lactonohydrolase | H2O + 2,5-Dichloro-carboxymethylenebut-2-en-4-olide → H+ + 2,5-Dichloro-4-oxohex-2-enedioate | cytosol | 3.1.1.45 | NC_010628_1_1606361_1607185 | -
4-carboxymethylenebut-2-en-4-olide lactonohydrolase | H2O + trans-4-Carboxymethylenebut-2-en-4-olide → H+ + Maleylacetate | cytosol | 3.1.1.45 | NC_010628_1_1606361_1607185 | -
2,3,5-trichlorodienelactone lactonohydrolase | H2O + 2,3,5-Trichlorodienelactone → H+ + 2,3,5-Trichloromaleylacetate | cytosol | 3.1.1.45 | NC_010628_1_1606361_1607185 | -
dienelactone hydrolase | H2O + 3-Chloro-2-methyldienelactone → H+ + 3-Chloro-2-methylmaleylacetate | cytosol | 3.1.1.45 | NC_010628_1_1606361_1607185 | -
dienelactone hydrolase | H2O + 2-Chloro-5-methyl-cis-dienelactone → H+ + 2-Chloro-5-methylmaleylacetate | cytosol | 3.1.1.45 | NC_010628_1_1606361_1607185 | -
maleylacetate reductase | H+ + NADH + 5-Methylmaleylacetate → NAD + 2-Methyl-3-oxoadipate | cytosol | 1.3.1.32 | NC_010628_1_1438454_1439893 or NC_010628_1_5750483_5749086 or NC_010628_1_6551377_6552798 | -

Genes: NC_010628_1_1438454_1439893, NC_010628_1_5750483_5749086, NC_010628_1_6551377_6552798, NC_010628_1_1606361_1607185

Subsystem: 4-chlorocatechol degradation